One subsystem of Lactobacillus paracasei subsp. paracasei JCM 8130 (Tjmoutinho/Lactobacillus), a genome-scale metabolic model of Lacticaseibacillus paracasei subsp. paracasei ATCC 25302 = DSM 5622 = JCM 8130: 112 reactions and 113 genes.
The model file names no subsystems; reactions are grouped by the subsystem or pathway that their identifiers have in BiGG, VMH, KEGG or MetaCyc, so a group may be only a fragment of its pathway.

reaction | equation | compartment | EC | gene rule | PMID
hydrogenase (ubiquinone-8: 2 protons) | 2 H+ [cytosol] + H2 [cytosol] + Ubiquinone-8 [cytosol] => 2 H+ [extracellular] + Ubiquinol-8 [cytosol] | several | 1.18.99.1 | 1226298_._3_._peg_._15 or 1226298_._3_._peg_._16 or 1226298_._3_._peg_._2227 | -
L-methionine R-oxide transport via ABC system | H2O [cytosol] + ATP [cytosol] + L-methionine R-oxide [extracellular] => ADP [cytosol] + Phosphate [cytosol] + H+ [cytosol] + L-methionine R-oxide [cytosol] | several | - | (1226298_._3_._peg_._1150 or 1226298_._3_._peg_._1151 or 1226298_._3_._peg_._398) and 1226298_._3_._peg_._1153 | -
Lead (Pb+2) ABC transporter | H2O [cytosol] + ATP [cytosol] + Pb [cytosol] => ADP [cytosol] + Phosphate [cytosol] + H+ [cytosol] + Pb [extracellular] | several | - | 1226298_._3_._peg_._112 or 1226298_._3_._peg_._1723 or 1226298_._3_._peg_._58 | -
glycine transport in/out via proton symport | Glycine [extracellular] + H+ [extracellular] <=> Glycine [cytosol] + H+ [cytosol] | several | 2.A.3.1.- | 1226298_._3_._peg_._1009 | -
oligopeptide-transporting ATPase | H2O [cytosol] + ATP [cytosol] + L-alanylglycine [extracellular] => ADP [cytosol] + Phosphate [cytosol] + H+ [cytosol] + L-alanylglycine [cytosol] | several | 3.6.3.23, 3.A.1.5.- | (1226298_._3_._peg_._1594 or 1226298_._3_._peg_._1912 or 1226298_._3_._peg_._2090) or (1226298_._3_._peg_._1592 or 1226298_._3_._peg_._1915 or 1226298_._3_._peg_._2092) or (1226298_._3_._peg_._1595 or 1226298_._3_._peg_._1913 or 1226298_._3_._peg_._2091) or (1226298_._3_._peg_._1179 or 1226298_._3_._peg_._1590 or 1226298_._3_._peg_._1591 or 1226298_._3_._peg_._184 or 1226298_._3_._peg_._2094 or 1226298_._3_._peg_._2871 or 1226298_._3_._peg_._310) | -
Dipeptide transport via ABC system (ala-thr) | H2O [cytosol] + ATP [cytosol] + ala-L-Thr-L [extracellular] => ADP [cytosol] + Phosphate [cytosol] + H+ [cytosol] + ala-L-Thr-L [cytosol] | several | 3.A.1.5.- | (1226298_._3_._peg_._1594 or 1226298_._3_._peg_._1912 or 1226298_._3_._peg_._2090) or (1226298_._3_._peg_._1592 or 1226298_._3_._peg_._1915 or 1226298_._3_._peg_._2092) or (1226298_._3_._peg_._1595 or 1226298_._3_._peg_._1913 or 1226298_._3_._peg_._2091) or (1226298_._3_._peg_._1179 or 1226298_._3_._peg_._1590 or 1226298_._3_._peg_._1591 or 1226298_._3_._peg_._184 or 1226298_._3_._peg_._2094 or 1226298_._3_._peg_._2871 or 1226298_._3_._peg_._310) | -
Dipeptide transport via ABC system (ala-glu) | H2O [cytosol] + ATP [cytosol] + ala-L-glu-L [extracellular] => ADP [cytosol] + Phosphate [cytosol] + H+ [cytosol] + ala-L-glu-L [cytosol] | several | 3.A.1.5.- | (1226298_._3_._peg_._1594 or 1226298_._3_._peg_._1912 or 1226298_._3_._peg_._2090) or (1226298_._3_._peg_._1592 or 1226298_._3_._peg_._1915 or 1226298_._3_._peg_._2092) or (1226298_._3_._peg_._1595 or 1226298_._3_._peg_._1913 or 1226298_._3_._peg_._2091) or (1226298_._3_._peg_._1179 or 1226298_._3_._peg_._1590 or 1226298_._3_._peg_._1591 or 1226298_._3_._peg_._184 or 1226298_._3_._peg_._2094 or 1226298_._3_._peg_._2871 or 1226298_._3_._peg_._310) | -
salicin transport via PEP:Pyr PTS | Phosphoenolpyruvate [cytosol] + Salicin [extracellular] <=> Pyruvate [cytosol] + Salicin-6P [cytosol] | several | - | (1226298_._3_._peg_._1075 or 1226298_._3_._peg_._2214) and (1226298_._3_._peg_._1075 or 1226298_._3_._peg_._2214) and (1226298_._3_._peg_._1075 or 1226298_._3_._peg_._2214) and 1226298_._3_._peg_._1738 | -
D-glucosamine transport via PEP:Pyr PTS | Phosphoenolpyruvate [cytosol] + GLUM [extracellular] <=> Pyruvate [cytosol] + D-Glucosamine phosphate [cytosol] | several | - | 1226298_._3_._peg_._1738 | -
D-fructose transport via PEP:Pyr PTS | Phosphoenolpyruvate [cytosol] + D-Fructose [extracellular] <=> Pyruvate [cytosol] + D-fructose-1-phosphate [cytosol] | several | - | 1226298_._3_._peg_._1325 and 1226298_._3_._peg_._1325 and 1226298_._3_._peg_._1325 and 1226298_._3_._peg_._1738 | -
mannitol transport via PEP:Pyr PTS | Phosphoenolpyruvate [cytosol] + D-Mannitol [extracellular] <=> Pyruvate [cytosol] + D-mannitol-1-phosphate [cytosol] | several | - | (1226298_._3_._peg_._2957 or 1226298_._3_._peg_._367) and (1226298_._3_._peg_._2957 or 1226298_._3_._peg_._367) and 1226298_._3_._peg_._1738 and 1226298_._3_._peg_._2955 | -
maltose transport via PEP:Pyr PTS | Phosphoenolpyruvate [cytosol] + Maltose [extracellular] <=> Pyruvate [cytosol] + maltose-6-phosphate [cytosol] | several | - | 1226298_._3_._peg_._1738 and 1226298_._3_._peg_._2779 and 1226298_._3_._peg_._2779 | -
sucrose transport via PEP:Pyr PTS | Phosphoenolpyruvate [cytosol] + Sucrose [extracellular] <=> Pyruvate [cytosol] + 6-Phosphosucrose [cytosol] | several | - | 1226298_._3_._peg_._1738 and 1226298_._3_._peg_._2123 and 1226298_._3_._peg_._2123 | -
Galactitol transport via PEP:Pyr PTS | Phosphoenolpyruvate [cytosol] + Dulcose [extracellular] <=> Pyruvate [cytosol] + Galactitol 1-phosphate [cytosol] | several | - | 1226298_._3_._peg_._1738 and 1226298_._3_._peg_._2723 and 1226298_._3_._peg_._2724 and 1226298_._3_._peg_._2739 | -
N-Acetyl-D-glucosamine transport via PEP:Pyr PTS | Phosphoenolpyruvate [cytosol] + N-Acetyl-D-glucosamine [extracellular] <=> Pyruvate [cytosol] + N-Acetyl-D-glucosamine 6-phosphate [cytosol] | several | - | 1226298_._3_._peg_._1738 | -
arbutin transport via PEP:Pyr PTS | Phosphoenolpyruvate [cytosol] + Ursin [extracellular] <=> Pyruvate [cytosol] + Arbutin-6P [cytosol] | several | - | (1226298_._3_._peg_._1075 or 1226298_._3_._peg_._2214) and (1226298_._3_._peg_._1075 or 1226298_._3_._peg_._2214) and (1226298_._3_._peg_._1075 or 1226298_._3_._peg_._2214) and 1226298_._3_._peg_._1738 | -
Lactose transport via PEP:Pyr PTS | Phosphoenolpyruvate [cytosol] + LACT [extracellular] <=> Pyruvate [cytosol] + Lactose-6-phosphate [cytosol] | several | - | 1226298_._3_._peg_._606 or 1226298_._3_._peg_._608 or 1226298_._3_._peg_._606 | -
D-sorbitol transport via PEP:Pyr PTS | Phosphoenolpyruvate [cytosol] + Sorbitol [extracellular] <=> Pyruvate [cytosol] + Sorbitol 6-phosphate [cytosol] | several | - | 1226298_._3_._peg_._1738 and 1226298_._3_._peg_._2798 and 1226298_._3_._peg_._2800 | -
D-mannose transport via PEP:Pyr PTS | Phosphoenolpyruvate [cytosol] + D-Mannose [extracellular] <=> Pyruvate [cytosol] + D-mannose-6-phosphate [cytosol] | several | - | 1226298_._3_._peg_._2901 or ((1226298_._3_._peg_._2903 or 1226298_._3_._peg_._393) and 1226298_._3_._peg_._1738 and 1226298_._3_._peg_._2902 and 1226298_._3_._peg_._2903) | -
D-glucose transport via PEP:Pyr PTS | D-Glucose [extracellular] + Phosphoenolpyruvate [cytosol] <=> Pyruvate [cytosol] + D-glucose-6-phosphate [cytosol] | several | - | (1226298_._3_._peg_._505 and 1226298_._3_._peg_._507 and 1226298_._3_._peg_._507) or (1226298_._3_._peg_._1738 and 1226298_._3_._peg_._505 and 1226298_._3_._peg_._507 and 1226298_._3_._peg_._507) or (1226298_._3_._peg_._2779 and 1226298_._3_._peg_._2779) | -
trehalose transport via PEP:Pyr PTS | Phosphoenolpyruvate [cytosol] + TRHL [extracellular] <=> Pyruvate [cytosol] + Trehalose 6-phosphate [cytosol] | several | - | 1226298_._3_._peg_._1738 and 1226298_._3_._peg_._568 and 1226298_._3_._peg_._568 | -
cellobiose transport via PEP:Pyr PTS | Phosphoenolpyruvate [cytosol] + CELB [extracellular] <=> Pyruvate [cytosol] + cellobiose 6-phoshate [cytosol] | several | - | ((1226298_._3_._peg_._1758 or 1226298_._3_._peg_._2106 or 1226298_._3_._peg_._2735 or 1226298_._3_._peg_._2889 or 1226298_._3_._peg_._434) and (1226298_._3_._peg_._1759 or 1226298_._3_._peg_._2102 or 1226298_._3_._peg_._2727 or 1226298_._3_._peg_._2892 or 1226298_._3_._peg_._433)) or (1226298_._3_._peg_._1760 or 1226298_._3_._peg_._2269 or 1226298_._3_._peg_._2728 or 1226298_._3_._peg_._2891 or 1226298_._3_._peg_._435) | -
Cadmium-translocating P-type ATPase | H2O [cytosol] + ATP [cytosol] + Cd2+ [cytosol] => ADP [cytosol] + Phosphate [cytosol] + H+ [cytosol] + Cd2+ [extracellular] | several | 3.6.3.3, 3.6.3.46, 3.A.3.-.- | 1226298_._3_._peg_._112 or 1226298_._3_._peg_._1723 or 1226298_._3_._peg_._58 | -
ATP phosphohydrolase (glycerol-3-phosphate-importing) | H2O [cytosol] + ATP [cytosol] + Glycerol-3-phosphate [extracellular] => ADP [cytosol] + Phosphate [cytosol] + H+ [cytosol] + Glycerol-3-phosphate [cytosol] | several | 3.6.3.20, 7.6.2.j | 1226298_._3_._peg_._2832 or 1226298_._3_._peg_._2830 or 1226298_._3_._peg_._2831 | -
H2Ot5 | H2O [cytosol] => H2O [extracellular] | several | - | - | -
oligopeptide-transporting ATPase | H2O [cytosol] + ATP [cytosol] + Cys-Gly [extracellular] => ADP [cytosol] + Phosphate [cytosol] + H+ [cytosol] + Cys-Gly [cytosol] | several | 3.6.3.23, 3.A.1.5.- | (1226298_._3_._peg_._1594 or 1226298_._3_._peg_._1912 or 1226298_._3_._peg_._2090) or (1226298_._3_._peg_._1592 or 1226298_._3_._peg_._1915 or 1226298_._3_._peg_._2092) or (1226298_._3_._peg_._1595 or 1226298_._3_._peg_._1913 or 1226298_._3_._peg_._2091) or (1226298_._3_._peg_._1179 or 1226298_._3_._peg_._1590 or 1226298_._3_._peg_._1591 or 1226298_._3_._peg_._184 or 1226298_._3_._peg_._2094 or 1226298_._3_._peg_._2871 or 1226298_._3_._peg_._310) | -
D-gluconate transport via proton symport, reversible | H+ [extracellular] + GLCN [extracellular] <=> H+ [cytosol] + GLCN [cytosol] | several | - | 1226298_._3_._peg_._241 | -
Ammonia transport via diffusion | NH3 [extracellular] <=> NH3 [cytosol] | several | - | 1226298_._3_._peg_._591 | -
hexanesulfonate transport via ABC system | H2O [cytosol] + ATP [cytosol] + hexanesulfonate [extracellular] => ADP [cytosol] + Phosphate [cytosol] + H+ [cytosol] + hexanesulfonate [cytosol] | several | - | 1226298_._3_._peg_._2457 | -
iron (II) transport via ABC system | H2O [cytosol] + ATP [cytosol] + Fe2+ [extracellular] => ADP [cytosol] + Phosphate [cytosol] + H+ [cytosol] + Fe2+ [cytosol] | several | - | 1226298_._3_._peg_._1799 | -
oligopeptide-transporting ATPase | H2O [cytosol] + ATP [cytosol] + Gly-Met [extracellular] => ADP [cytosol] + Phosphate [cytosol] + H+ [cytosol] + Gly-Met [cytosol] | several | 3.6.3.23, 3.A.1.5.- | (1226298_._3_._peg_._1594 or 1226298_._3_._peg_._1912 or 1226298_._3_._peg_._2090) or (1226298_._3_._peg_._1592 or 1226298_._3_._peg_._1915 or 1226298_._3_._peg_._2092) or (1226298_._3_._peg_._1595 or 1226298_._3_._peg_._1913 or 1226298_._3_._peg_._2091) or (1226298_._3_._peg_._1179 or 1226298_._3_._peg_._1590 or 1226298_._3_._peg_._1591 or 1226298_._3_._peg_._184 or 1226298_._3_._peg_._2094 or 1226298_._3_._peg_._2871 or 1226298_._3_._peg_._310) | -
phosphate-transporting ATPase | H2O [cytosol] + ATP [cytosol] + Phosphate [extracellular] <=> ADP [cytosol] + 2 Phosphate [cytosol] + H+ [cytosol] | several | 3.6.3.27, 3.A.1.7.-, 7.3.2.1 | (1226298_._3_._peg_._1267 or 1226298_._3_._peg_._906) and (1226298_._3_._peg_._909 or 1226298_._3_._peg_._910) and 1226298_._3_._peg_._907 and 1226298_._3_._peg_._908 | -
nonpolar-amino-acid-transporting ATPase | H2O [cytosol] + ATP [cytosol] + L-Methionine [extracellular] => ADP [cytosol] + Phosphate [cytosol] + L-Methionine [cytosol] + H+ [cytosol] | several | 3.6.3.22 | (1226298_._3_._peg_._1150 or 1226298_._3_._peg_._1151 or 1226298_._3_._peg_._398) and 1226298_._3_._peg_._1153 | -
cytochrome oxidase bo3 (ubiquinol-8: 2.5 protons) | 0.5 O2 [cytosol] + 2.5 H+ [cytosol] + Ubiquinol-8 [cytosol] => H2O [cytosol] + 2.5 H+ [extracellular] + Ubiquinone-8 [cytosol] | several | - | (1226298_._3_._peg_._15 or 1226298_._3_._peg_._16 or 1226298_._3_._peg_._2226) and (1226298_._3_._peg_._15 or 1226298_._3_._peg_._16 or 1226298_._3_._peg_._2227) | -
Choline ABC transport | H2O [cytosol] + ATP [cytosol] + Choline sulfate [extracellular] => ADP [cytosol] + Phosphate [cytosol] + H+ [cytosol] + Choline sulfate [cytosol] | several | - | 1226298_._3_._peg_._54 | -
zinc transport via ABC system | H2O [cytosol] + ATP [cytosol] + Zn2+ [extracellular] => ADP [cytosol] + Phosphate [cytosol] + Zn2+ [cytosol] + H+ [cytosol] | several | 3.A.1.15.-, 7.2.2.s | 1226298_._3_._peg_._244 | -
choline transport via ABC system | H2O [cytosol] + ATP [cytosol] + Choline [extracellular] => ADP [cytosol] + Phosphate [cytosol] + H+ [cytosol] + Choline [cytosol] | several | - | 1226298_._3_._peg_._54 | -
oligopeptide-transporting ATPase | H2O [cytosol] + ATP [cytosol] + ala-L-asp-L [extracellular] => ADP [cytosol] + Phosphate [cytosol] + H+ [cytosol] + ala-L-asp-L [cytosol] | several | 3.6.3.23, 3.A.1.5.- | (1226298_._3_._peg_._1594 or 1226298_._3_._peg_._1912 or 1226298_._3_._peg_._2090) or (1226298_._3_._peg_._1592 or 1226298_._3_._peg_._1915 or 1226298_._3_._peg_._2092) or (1226298_._3_._peg_._1595 or 1226298_._3_._peg_._1913 or 1226298_._3_._peg_._2091) or (1226298_._3_._peg_._1179 or 1226298_._3_._peg_._1590 or 1226298_._3_._peg_._1591 or 1226298_._3_._peg_._184 or 1226298_._3_._peg_._2094 or 1226298_._3_._peg_._2871 or 1226298_._3_._peg_._310) | -
melibiose transport in via symport | H+ [extracellular] + Melibiose [extracellular] <=> H+ [cytosol] + Melibiose [cytosol] | several | - | 1226298_._3_._peg_._1794 | -
ethanesulfonate transport via ABC system | H2O [cytosol] + ATP [cytosol] + ethanesulfonate [extracellular] => ADP [cytosol] + Phosphate [cytosol] + H+ [cytosol] + ethanesulfonate [cytosol] | several | - | 1226298_._3_._peg_._2457 | -
ATP phosphohydrolase (taurine-importing) | H2O [cytosol] + ATP [cytosol] + Taurine [extracellular] => ADP [cytosol] + Phosphate [cytosol] + H+ [cytosol] + Taurine [cytosol] | several | 3.6.3.36, 3.A.1.17.- | 1226298_._3_._peg_._2457 | -
Gly-Phe ABC transporters | H2O [cytosol] + ATP [cytosol] + Gly-Phe [extracellular] => ADP [cytosol] + Phosphate [cytosol] + H+ [cytosol] + Gly-Phe [cytosol] | several | 3.A.1.5.- | (1226298_._3_._peg_._1594 or 1226298_._3_._peg_._1912 or 1226298_._3_._peg_._2090) or (1226298_._3_._peg_._1592 or 1226298_._3_._peg_._1915 or 1226298_._3_._peg_._2092) or (1226298_._3_._peg_._1595 or 1226298_._3_._peg_._1913 or 1226298_._3_._peg_._2091) or (1226298_._3_._peg_._1179 or 1226298_._3_._peg_._1590 or 1226298_._3_._peg_._1591 or 1226298_._3_._peg_._184 or 1226298_._3_._peg_._2094 or 1226298_._3_._peg_._2871 or 1226298_._3_._peg_._310) | -
D-serine transport via proton symport | H+ [extracellular] + D-Serine [extracellular] <=> H+ [cytosol] + D-Serine [cytosol] | several | 2.A.3.1.- | 1226298_._3_._peg_._1009 | -
SERt2 | L-Serine [extracellular] + H+ [extracellular] <=> L-Serine [cytosol] + H+ [cytosol] | several | 2.A.42.-.- | 1226298_._3_._peg_._1009 | -
D-xylose transport in via proton symport | H+ [extracellular] + Xylose [extracellular] <=> H+ [cytosol] + Xylose [cytosol] | several | - | 1226298_._3_._peg_._526 | -
D-methionine transport via ABC system | H2O [cytosol] + ATP [cytosol] + D-Methionine [extracellular] => ADP [cytosol] + Phosphate [cytosol] + H+ [cytosol] + D-Methionine [cytosol] | several | 7.4.2.j | (1226298_._3_._peg_._1150 or 1226298_._3_._peg_._1151 or 1226298_._3_._peg_._398) and 1226298_._3_._peg_._1153 | -
Butyro-betaine ABC transport | H2O [cytosol] + ATP [cytosol] + Butyro-betaine [extracellular] => ADP [cytosol] + Phosphate [cytosol] + H+ [cytosol] + Butyro-betaine [cytosol] | several | - | (1226298_._3_._peg_._2166 or 1226298_._3_._peg_._2688) and (1226298_._3_._peg_._2167 or 1226298_._3_._peg_._2688) and (1226298_._3_._peg_._2168 or 1226298_._3_._peg_._2687) | -
Gly-Cys ABC transporters | H2O [cytosol] + ATP [cytosol] + Gly-Cys [extracellular] => ADP [cytosol] + Phosphate [cytosol] + H+ [cytosol] + Gly-Cys [cytosol] | several | 3.A.1.5.- | (1226298_._3_._peg_._1594 or 1226298_._3_._peg_._1912 or 1226298_._3_._peg_._2090) or (1226298_._3_._peg_._1592 or 1226298_._3_._peg_._1915 or 1226298_._3_._peg_._2092) or (1226298_._3_._peg_._1595 or 1226298_._3_._peg_._1913 or 1226298_._3_._peg_._2091) or (1226298_._3_._peg_._1179 or 1226298_._3_._peg_._1590 or 1226298_._3_._peg_._1591 or 1226298_._3_._peg_._184 or 1226298_._3_._peg_._2094 or 1226298_._3_._peg_._2871 or 1226298_._3_._peg_._310) | -
Xanthine ion-coupled transport | H+ [extracellular] + XAN [extracellular] <=> H+ [cytosol] + XAN [cytosol] | several | 2.A.40.-.- | 1226298_._3_._peg_._1089 | -
oligopeptide-transporting ATPase | H2O [cytosol] + ATP [cytosol] + Gly-Gln [extracellular] => ADP [cytosol] + Phosphate [cytosol] + H+ [cytosol] + Gly-Gln [cytosol] | several | 3.6.3.23, 3.A.1.5.- | (1226298_._3_._peg_._1594 or 1226298_._3_._peg_._1912 or 1226298_._3_._peg_._2090) or (1226298_._3_._peg_._1592 or 1226298_._3_._peg_._1915 or 1226298_._3_._peg_._2092) or (1226298_._3_._peg_._1595 or 1226298_._3_._peg_._1913 or 1226298_._3_._peg_._2091) or (1226298_._3_._peg_._1179 or 1226298_._3_._peg_._1590 or 1226298_._3_._peg_._1591 or 1226298_._3_._peg_._184 or 1226298_._3_._peg_._2094 or 1226298_._3_._peg_._2871 or 1226298_._3_._peg_._310) | -
riboflavin transport in via proton symport | H+ [extracellular] + Riboflavin [extracellular] <=> H+ [cytosol] + Riboflavin [cytosol] | several | - | 1226298_._3_._peg_._1349 | -
ATP phosphohydrolase (disaccharide-importing) | H2O [cytosol] + ATP [cytosol] + Amylotriose [extracellular] => ADP [cytosol] + Phosphate [cytosol] + H+ [cytosol] + Amylotriose [cytosol] | several | 3.6.3.18 | 1226298_._3_._peg_._965 | -
D-alanine transport via proton symport | H+ [extracellular] + D-Alanine [extracellular] <=> H+ [cytosol] + D-Alanine [cytosol] | several | 2.A.3.1.- | 1226298_._3_._peg_._1009 or 1226298_._3_._peg_._1009 | -
monosaccharide-transporting ATPase | H2O [cytosol] + ATP [cytosol] + Thyminose [extracellular] => ADP [cytosol] + Phosphate [cytosol] + H+ [cytosol] + Thyminose [cytosol] | several | 3.6.3.17 | 1226298_._3_._peg_._326 and 1226298_._3_._peg_._327 and 1226298_._3_._peg_._328 | -
Maltose-ABC transport | H2O [cytosol] + ATP [cytosol] + Maltose [extracellular] => ADP [cytosol] + Phosphate [cytosol] + H+ [cytosol] + Maltose [cytosol] | several | 3.6.3.18, 3.6.3.19, 3.A.1.1.- | 1226298_._3_._peg_._965 | -
Isethionate transport via ABC system | H2O [cytosol] + ATP [cytosol] + Isethionate [extracellular] => ADP [cytosol] + Phosphate [cytosol] + H+ [cytosol] + Isethionate [cytosol] | several | - | 1226298_._3_._peg_._2457 | -
butanesulfonate transport via ABC system | H2O [cytosol] + ATP [cytosol] + butanesulfonate [extracellular] => ADP [cytosol] + Phosphate [cytosol] + H+ [cytosol] + butanesulfonate [cytosol] | several | - | 1226298_._3_._peg_._2457 | -
L-lysine reversible transport via proton symport | L-Lysine [extracellular] + H+ [extracellular] <=> L-Lysine [cytosol] + H+ [cytosol] | several | - | 1226298_._3_._peg_._1863 | -
Glycine betaine transport via ABC system | H2O [cytosol] + ATP [cytosol] + BET [extracellular] => ADP [cytosol] + Phosphate [cytosol] + H+ [cytosol] + BET [cytosol] | several | 3.A.1.12.- | ((1226298_._3_._peg_._2166 or 1226298_._3_._peg_._2688) and (1226298_._3_._peg_._2167 or 1226298_._3_._peg_._2688) and (1226298_._3_._peg_._2168 or 1226298_._3_._peg_._2687)) or (1226298_._3_._peg_._2168 or 1226298_._3_._peg_._2687) | -
Gly-Try ABC transporters | H2O [cytosol] + ATP [cytosol] + Gly-Tyr [extracellular] => ADP [cytosol] + Phosphate [cytosol] + H+ [cytosol] + Gly-Tyr [cytosol] | several | 3.A.1.5.- | (1226298_._3_._peg_._1594 or 1226298_._3_._peg_._1912 or 1226298_._3_._peg_._2090) or (1226298_._3_._peg_._1592 or 1226298_._3_._peg_._1915 or 1226298_._3_._peg_._2092) or (1226298_._3_._peg_._1595 or 1226298_._3_._peg_._1913 or 1226298_._3_._peg_._2091) or (1226298_._3_._peg_._1179 or 1226298_._3_._peg_._1590 or 1226298_._3_._peg_._1591 or 1226298_._3_._peg_._184 or 1226298_._3_._peg_._2094 or 1226298_._3_._peg_._2871 or 1226298_._3_._peg_._310) | -
ATP phosphohydrolase (ferric-ion-transporting) | H2O [cytosol] + ATP [cytosol] + fe3 [extracellular] => ADP [cytosol] + Phosphate [cytosol] + H+ [cytosol] + fe3 [cytosol] | several | 3.6.3.30, 7.2.2.e | - | -
Proton sodium antiport | H+ [cytosol] + Na+ [extracellular] <=> H+ [extracellular] + Na+ [cytosol] | several | - | 1226298_._3_._peg_._708 or 1226298_._3_._peg_._581 or 1226298_._3_._peg_._581 | -
manganese transport in via proton symport | Mn2+ [extracellular] + H+ [extracellular] => Mn2+ [cytosol] + H+ [cytosol] | several | 2.A.55.-.- | 1226298_._3_._peg_._2004 or 1226298_._3_._peg_._2418 or 1226298_._3_._peg_._33 | -
cobalt transport in/out via permease (no H+) | Co2+ [cytosol] <=> Co2+ [extracellular] | several | - | 1226298_._3_._peg_._30 or 1226298_._3_._peg_._691 or 1226298_._3_._peg_._881 | -
arsenobetaine transport in via ABC system | H2O [cytosol] + ATP [cytosol] + ARSENOBETAINE [extracellular] => ADP [cytosol] + Phosphate [cytosol] + H+ [cytosol] + ARSENOBETAINE [cytosol] | several | - | (1226298_._3_._peg_._2166 or 1226298_._3_._peg_._2688) and (1226298_._3_._peg_._2167 or 1226298_._3_._peg_._2688) and (1226298_._3_._peg_._2168 or 1226298_._3_._peg_._2687) | -
L-methionine S-oxide transport via ABC system | H2O [cytosol] + ATP [cytosol] + L-Methionine S-oxide [extracellular] => ADP [cytosol] + Phosphate [cytosol] + H+ [cytosol] + L-Methionine S-oxide [cytosol] | several | - | (1226298_._3_._peg_._1150 or 1226298_._3_._peg_._1151 or 1226298_._3_._peg_._398) and 1226298_._3_._peg_._1153 | -
Mercury (Hg+2) ABC transporter | H2O [cytosol] + ATP [cytosol] + Hg2+ [cytosol] => ADP [cytosol] + Phosphate [cytosol] + H+ [cytosol] + Hg2+ [extracellular] | several | - | 1226298_._3_._peg_._112 or 1226298_._3_._peg_._1723 or 1226298_._3_._peg_._58 | -
oligopeptide-transporting ATPase | H2O [cytosol] + ATP [cytosol] + Ala-Leu [extracellular] => ADP [cytosol] + Phosphate [cytosol] + H+ [cytosol] + Ala-Leu [cytosol] | several | 3.6.3.23, 3.A.1.5.- | (1226298_._3_._peg_._1594 or 1226298_._3_._peg_._1912 or 1226298_._3_._peg_._2090) or (1226298_._3_._peg_._1592 or 1226298_._3_._peg_._1915 or 1226298_._3_._peg_._2092) or (1226298_._3_._peg_._1595 or 1226298_._3_._peg_._1913 or 1226298_._3_._peg_._2091) or (1226298_._3_._peg_._1179 or 1226298_._3_._peg_._1590 or 1226298_._3_._peg_._1591 or 1226298_._3_._peg_._184 or 1226298_._3_._peg_._2094 or 1226298_._3_._peg_._2871 or 1226298_._3_._peg_._310) | -
cysteate transport via ABC system | H2O [cytosol] + ATP [cytosol] + L-Cysteate [extracellular] => ADP [cytosol] + Phosphate [cytosol] + H+ [cytosol] + L-Cysteate [cytosol] | several | - | 1226298_._3_._peg_._2457 | -
oligopeptide-transporting ATPase | H2O [cytosol] + ATP [cytosol] + gly-asp-L [extracellular] => ADP [cytosol] + Phosphate [cytosol] + H+ [cytosol] + gly-asp-L [cytosol] | several | 3.6.3.23 | (1226298_._3_._peg_._1594 or 1226298_._3_._peg_._1912 or 1226298_._3_._peg_._2090) or (1226298_._3_._peg_._1592 or 1226298_._3_._peg_._1915 or 1226298_._3_._peg_._2092) or (1226298_._3_._peg_._1595 or 1226298_._3_._peg_._1913 or 1226298_._3_._peg_._2091) or (1226298_._3_._peg_._1179 or 1226298_._3_._peg_._1590 or 1226298_._3_._peg_._1591 or 1226298_._3_._peg_._184 or 1226298_._3_._peg_._2094 or 1226298_._3_._peg_._2871 or 1226298_._3_._peg_._310) | -
MOPS transport via ABC system | H2O [cytosol] + ATP [cytosol] + MOPS [extracellular] => ADP [cytosol] + Phosphate [cytosol] + H+ [cytosol] + MOPS [cytosol] | several | - | 1226298_._3_._peg_._2457 | -
cytochrome oxidase bd (menaquinol-8: 2 protons) | 0.5 O2 [cytosol] + 2 H+ [cytosol] + Menaquinol 8 [cytosol] => H2O [cytosol] + 2 H+ [extracellular] + Menaquinone 8 [cytosol] | several | - | (1226298_._3_._peg_._15 or 1226298_._3_._peg_._16 or 1226298_._3_._peg_._2227) or (1226298_._3_._peg_._15 or 1226298_._3_._peg_._16 or 1226298_._3_._peg_._2226) | -
Crotono-betaine ABC transport | H2O [cytosol] + ATP [cytosol] + crotonobetaine [extracellular] => ADP [cytosol] + Phosphate [cytosol] + H+ [cytosol] + crotonobetaine [cytosol] | several | - | (1226298_._3_._peg_._2166 or 1226298_._3_._peg_._2688) and (1226298_._3_._peg_._2167 or 1226298_._3_._peg_._2688) and (1226298_._3_._peg_._2168 or 1226298_._3_._peg_._2687) | -
sulfoacetate transport via ABC system | H2O [cytosol] + ATP [cytosol] + Sulfoacetate [extracellular] => ADP [cytosol] + Phosphate [cytosol] + H+ [cytosol] + Sulfoacetate [cytosol] | several | - | 1226298_._3_._peg_._2457 | -
Dipeptide transport via ABC system (gly-pro-L) | H2O [cytosol] + ATP [cytosol] + gly-pro-L [extracellular] => ADP [cytosol] + Phosphate [cytosol] + H+ [cytosol] + gly-pro-L [cytosol] | several | 3.A.1.5.- | (1226298_._3_._peg_._1594 or 1226298_._3_._peg_._1912 or 1226298_._3_._peg_._2090) or (1226298_._3_._peg_._1592 or 1226298_._3_._peg_._1915 or 1226298_._3_._peg_._2092) or (1226298_._3_._peg_._1595 or 1226298_._3_._peg_._1913 or 1226298_._3_._peg_._2091) or (1226298_._3_._peg_._1179 or 1226298_._3_._peg_._1590 or 1226298_._3_._peg_._1591 or 1226298_._3_._peg_._184 or 1226298_._3_._peg_._2094 or 1226298_._3_._peg_._2871 or 1226298_._3_._peg_._310) | -
maltohexaose transport via ABC system | H2O [cytosol] + ATP [cytosol] + Maltohexaose [extracellular] => ADP [cytosol] + Phosphate [cytosol] + H+ [cytosol] + Maltohexaose [cytosol] | several | - | 1226298_._3_._peg_._965 | -
Gly-Leu ABC transporters | H2O [cytosol] + ATP [cytosol] + Gly-Leu [extracellular] => ADP [cytosol] + Phosphate [cytosol] + H+ [cytosol] + Gly-Leu [cytosol] | several | 3.A.1.5.- | (1226298_._3_._peg_._1594 or 1226298_._3_._peg_._1912 or 1226298_._3_._peg_._2090) or (1226298_._3_._peg_._1592 or 1226298_._3_._peg_._1915 or 1226298_._3_._peg_._2092) or (1226298_._3_._peg_._1595 or 1226298_._3_._peg_._1913 or 1226298_._3_._peg_._2091) or (1226298_._3_._peg_._1179 or 1226298_._3_._peg_._1590 or 1226298_._3_._peg_._1591 or 1226298_._3_._peg_._184 or 1226298_._3_._peg_._2094 or 1226298_._3_._peg_._2871 or 1226298_._3_._peg_._310) | -
ABC-type manganese permease complex | H2O [cytosol] + ATP [cytosol] + Mn2+ [extracellular] => ADP [cytosol] + Phosphate [cytosol] + Mn2+ [cytosol] + H+ [cytosol] | several | 3.6.3.35, 3.A.1.15.-, 7.2.2.c | 1226298_._3_._peg_._2426 and 1226298_._3_._peg_._2427 and 1226298_._3_._peg_._2428 | -
O2 transport via diffusion | O2 [extracellular] <=> O2 [cytosol] | several | - | - | -
Dipeptide transport via ABC system (gly-glu) | H2O [cytosol] + ATP [cytosol] + gly-glu-L [extracellular] => ADP [cytosol] + Phosphate [cytosol] + H+ [cytosol] + gly-glu-L [cytosol] | several | - | (1226298_._3_._peg_._1594 or 1226298_._3_._peg_._1912 or 1226298_._3_._peg_._2090) or (1226298_._3_._peg_._1592 or 1226298_._3_._peg_._1915 or 1226298_._3_._peg_._2092) or (1226298_._3_._peg_._1595 or 1226298_._3_._peg_._1913 or 1226298_._3_._peg_._2091) or (1226298_._3_._peg_._1179 or 1226298_._3_._peg_._1590 or 1226298_._3_._peg_._1591 or 1226298_._3_._peg_._184 or 1226298_._3_._peg_._2094 or 1226298_._3_._peg_._2871 or 1226298_._3_._peg_._310) | -
methanesulfonate transport via ABC system | H2O [cytosol] + ATP [cytosol] + methanesulfonate [extracellular] => ADP [cytosol] + Phosphate [cytosol] + H+ [cytosol] + methanesulfonate [cytosol] | several | - | 1226298_._3_._peg_._2457 | -
oligopeptide-transporting ATPase | H2O [cytosol] + ATP [cytosol] + Ala-Gln [extracellular] => ADP [cytosol] + Phosphate [cytosol] + H+ [cytosol] + Ala-Gln [cytosol] | several | 3.6.3.23, 3.A.1.5.- | (1226298_._3_._peg_._1594 or 1226298_._3_._peg_._1912 or 1226298_._3_._peg_._2090) or (1226298_._3_._peg_._1592 or 1226298_._3_._peg_._1915 or 1226298_._3_._peg_._2092) or (1226298_._3_._peg_._1595 or 1226298_._3_._peg_._1913 or 1226298_._3_._peg_._2091) or (1226298_._3_._peg_._1179 or 1226298_._3_._peg_._1590 or 1226298_._3_._peg_._1591 or 1226298_._3_._peg_._184 or 1226298_._3_._peg_._2094 or 1226298_._3_._peg_._2871 or 1226298_._3_._peg_._310) | -
Uracil permease | H+ [extracellular] + Uracil [extracellular] <=> H+ [cytosol] + Uracil [cytosol] | several | 2.A.40.-.- | 1226298_._3_._peg_._1433 | -
ATP phosphohydrolase (polar-amino-acid-importing) | H2O [cytosol] + ATP [cytosol] + L-Glutamine [extracellular] => ADP [cytosol] + Phosphate [cytosol] + L-Glutamine [cytosol] + H+ [cytosol] | several | 3.6.3.21, 7.4.2.1 | 1226298_._3_._peg_._2041 or 1226298_._3_._peg_._2920 | -
Dipeptide transport via ABC system (met-ala) | H2O [cytosol] + ATP [cytosol] + met-L-ala-L [extracellular] => ADP [cytosol] + Phosphate [cytosol] + H+ [cytosol] + met-L-ala-L [cytosol] | several | 3.A.1.5.- | (1226298_._3_._peg_._1594 or 1226298_._3_._peg_._1912 or 1226298_._3_._peg_._2090) or (1226298_._3_._peg_._1592 or 1226298_._3_._peg_._1915 or 1226298_._3_._peg_._2092) or (1226298_._3_._peg_._1595 or 1226298_._3_._peg_._1913 or 1226298_._3_._peg_._2091) or (1226298_._3_._peg_._1179 or 1226298_._3_._peg_._1590 or 1226298_._3_._peg_._1591 or 1226298_._3_._peg_._184 or 1226298_._3_._peg_._2094 or 1226298_._3_._peg_._2871 or 1226298_._3_._peg_._310) | -
Dipeptide transport via ABC system (gly-asn) | H2O [cytosol] + ATP [cytosol] + gly-asn-L [extracellular] => ADP [cytosol] + Phosphate [cytosol] + H+ [cytosol] + gly-asn-L [cytosol] | several | 3.A.1.5.- | (1226298_._3_._peg_._1594 or 1226298_._3_._peg_._1912 or 1226298_._3_._peg_._2090) or (1226298_._3_._peg_._1592 or 1226298_._3_._peg_._1915 or 1226298_._3_._peg_._2092) or (1226298_._3_._peg_._1595 or 1226298_._3_._peg_._1913 or 1226298_._3_._peg_._2091) or (1226298_._3_._peg_._1179 or 1226298_._3_._peg_._1590 or 1226298_._3_._peg_._1591 or 1226298_._3_._peg_._184 or 1226298_._3_._peg_._2094 or 1226298_._3_._peg_._2871 or 1226298_._3_._peg_._310) | -
Potassium uptake | K+ [extracellular] <=> K+ [cytosol] | several | 1.A.1.-.- | 1226298_._3_._peg_._756 | -
oligopeptide-transporting ATPase | H2O [cytosol] + ATP [cytosol] + Ala-His [extracellular] => ADP [cytosol] + Phosphate [cytosol] + H+ [cytosol] + Ala-His [cytosol] | several | 3.6.3.23, 3.A.1.5.- | (1226298_._3_._peg_._1594 or 1226298_._3_._peg_._1912 or 1226298_._3_._peg_._2090) or (1226298_._3_._peg_._1592 or 1226298_._3_._peg_._1915 or 1226298_._3_._peg_._2092) or (1226298_._3_._peg_._1595 or 1226298_._3_._peg_._1913 or 1226298_._3_._peg_._2091) or (1226298_._3_._peg_._1179 or 1226298_._3_._peg_._1590 or 1226298_._3_._peg_._1591 or 1226298_._3_._peg_._184 or 1226298_._3_._peg_._2094 or 1226298_._3_._peg_._2871 or 1226298_._3_._peg_._310) | -
thiamine transport via ABC system | H2O [cytosol] + ATP [cytosol] + Thiamin [extracellular] => ADP [cytosol] + Phosphate [cytosol] + H+ [cytosol] + Thiamin [cytosol] | several | 7.6.2.p | 1226298_._3_._peg_._314 and 1226298_._3_._peg_._315 | -
Myo-inositol transporter 1 | H+ [extracellular] + L-Inositol [extracellular] <=> H+ [cytosol] + L-Inositol [cytosol] | several | - | 1226298_._3_._peg_._1737 | -
CO2 transporter via diffusion | CO2 [extracellular] <=> CO2 [cytosol] | several | - | - | -
Branched chain amino acid:H+ symporter (Isoleucine) | H+ [extracellular] + L-Isoleucine [extracellular] => H+ [cytosol] + L-Isoleucine [cytosol] | several | - | - | -
NMN permease | Nicotinamide ribonucleotide [extracellular] => Nicotinamide ribonucleotide [cytosol] | several | - | - | -
L-valine transport in via proton symport | H+ [extracellular] + L-Valine [extracellular] => H+ [cytosol] + L-Valine [cytosol] | several | - | - | -
Heme transport via ABC system | H2O [cytosol] + ATP [cytosol] + Heme [extracellular] => ADP [cytosol] + Phosphate [cytosol] + Heme [cytosol] + H+ [cytosol] | several | - | - | -
spermidine transport via ABC system | H2O [cytosol] + ATP [cytosol] + Spermidine [extracellular] => ADP [cytosol] + Phosphate [cytosol] + H+ [cytosol] + Spermidine [cytosol] | several | 3.6.3.31 | - | -
Menaquinone transport | Menaquinone 7 [extracellular] => Menaquinone 7 [cytosol] | several | - | - | -
chlorideion transport out via diffusion | Cl- [extracellular] => Cl- [cytosol] | several | - | - | -
NADH dehydrogenase (demethylmenaquinone-8 & 2.8 protons) | NAD [cytosol] + 2.8 H+ [extracellular] + 2-Demethylmenaquinol 8 [cytosol] => NADH [cytosol] + 3.8 H+ [cytosol] + 2-Demethylmenaquinone 8 [cytosol] | several | 1.6.5.3 | - | -
L-tryptophan transport in via proton symport | L-Tryptophan [extracellular] + H+ [extracellular] => L-Tryptophan [cytosol] + H+ [cytosol] | several | 2.A.3.1.- | - | -
Pantothenate sodium symporter | PAN [extracellular] + Na+ [extracellular] => PAN [cytosol] + Na+ [cytosol] | several | - | - | -
sulfate transport in via proton symport | Sulfate [extracellular] + H+ [extracellular] => Sulfate [cytosol] + H+ [cytosol] | several | 2.A.53.-.- | - | -
calcium transport in/out via proton antiporter | Ca2+ [extracellular] + H+ [cytosol] => Ca2+ [cytosol] + H+ [extracellular] | several | 2.A.19.-.- | - | -
Octadecanoate transport via proton symport | H+ [extracellular] + ocdca [extracellular] => H+ [cytosol] + ocdca [cytosol] | several | - | - | -
ARGt2 | L-Arginine [extracellular] + H+ [extracellular] => L-Arginine [cytosol] + H+ [cytosol] | several | - | - | -
folate transport via proton simport | H+ [extracellular] + Folate [extracellular] => H+ [cytosol] + Folate [cytosol] | several | - | - | -
Copper transport via ABC system | H2O [cytosol] + ATP [cytosol] + Cu2+ [extracellular] => ADP [cytosol] + Phosphate [cytosol] + Cu2+ [cytosol] + H+ [cytosol] | several | - | 1226298_._3_._peg_._112 or 1226298_._3_._peg_._1723 or 1226298_._3_._peg_._58 | -
Copper-transporting ATPase | H2O [cytosol] + ATP [cytosol] + Cu2+ [cytosol] => ADP [cytosol] + Phosphate [cytosol] + Cu2+ [extracellular] + H+ [cytosol] | several | 3.6.3.-, 3.6.3.4, 3.A.3.-.- | 1226298_._3_._peg_._112 or 1226298_._3_._peg_._1723 or 1226298_._3_._peg_._58 | -
Mg2+-importing ATPase | H2O [cytosol] + ATP [cytosol] + Mg [extracellular] => ADP [cytosol] + Phosphate [cytosol] + H+ [cytosol] + Mg [cytosol] | several | 3.6.3.2, 7.2.2.m | - | -
magnesium transport in/out via permease (no H+) | Mg [cytosol] <=> Mg [extracellular] | several | 1.A.35.-.- | 1226298_._3_._peg_._30 or 1226298_._3_._peg_._691 or 1226298_._3_._peg_._881 | -
monosaccharide-transporting ATPase | H2O [cytosol] + ATP [cytosol] + D-Ribose [extracellular] => ADP [cytosol] + Phosphate [cytosol] + H+ [cytosol] + D-Ribose [cytosol] | several | 3.6.3.17 | 1226298_._3_._peg_._326 and 1226298_._3_._peg_._327 and 1226298_._3_._peg_._328 | -
D-ribose transport out via ABC system | H2O [cytosol] + ATP [cytosol] + D-Ribose [cytosol] => ADP [cytosol] + Phosphate [cytosol] + H+ [cytosol] + D-Ribose [extracellular] | several | 3.A.1.2.- | 1226298_._3_._peg_._326 and 1226298_._3_._peg_._327 and 1226298_._3_._peg_._328 | -

Genes: 1226298_._3_._peg_._15, 1226298_._3_._peg_._16, 1226298_._3_._peg_._2227, 1226298_._3_._peg_._1150, 1226298_._3_._peg_._1151, 1226298_._3_._peg_._398, 1226298_._3_._peg_._1153, 1226298_._3_._peg_._112, 1226298_._3_._peg_._1723, 1226298_._3_._peg_._58, 1226298_._3_._peg_._1009, 1226298_._3_._peg_._1594, 1226298_._3_._peg_._1912, 1226298_._3_._peg_._2090, 1226298_._3_._peg_._1592, 1226298_._3_._peg_._1915, 1226298_._3_._peg_._2092, 1226298_._3_._peg_._1595, 1226298_._3_._peg_._1913, 1226298_._3_._peg_._2091, 1226298_._3_._peg_._1179, 1226298_._3_._peg_._1590, 1226298_._3_._peg_._1591, 1226298_._3_._peg_._184, 1226298_._3_._peg_._2094, 1226298_._3_._peg_._2871, 1226298_._3_._peg_._310, 1226298_._3_._peg_._1075, 1226298_._3_._peg_._2214, 1226298_._3_._peg_._1738, 1226298_._3_._peg_._1325, 1226298_._3_._peg_._2832, 1226298_._3_._peg_._2830, 1226298_._3_._peg_._2831, 1226298_._3_._peg_._2957, 1226298_._3_._peg_._367, 1226298_._3_._peg_._2955, 1226298_._3_._peg_._241, 1226298_._3_._peg_._591, 1226298_._3_._peg_._2457, 1226298_._3_._peg_._1799, 1226298_._3_._peg_._2779, 1226298_._3_._peg_._1267, 1226298_._3_._peg_._906, 1226298_._3_._peg_._909, 1226298_._3_._peg_._910, 1226298_._3_._peg_._907, 1226298_._3_._peg_._908, 1226298_._3_._peg_._2226, 1226298_._3_._peg_._54, 1226298_._3_._peg_._244, 1226298_._3_._peg_._2123, 1226298_._3_._peg_._1794, 1226298_._3_._peg_._2723, 1226298_._3_._peg_._2724, 1226298_._3_._peg_._2739, 1226298_._3_._peg_._526, 1226298_._3_._peg_._2166, 1226298_._3_._peg_._2688, 1226298_._3_._peg_._2167, 1226298_._3_._peg_._2168, 1226298_._3_._peg_._2687, 1226298_._3_._peg_._606, 1226298_._3_._peg_._608, 1226298_._3_._peg_._1089, 1226298_._3_._peg_._1349, 1226298_._3_._peg_._965, 1226298_._3_._peg_._2798, 1226298_._3_._peg_._2800, 1226298_._3_._peg_._2901, 1226298_._3_._peg_._2903, 1226298_._3_._peg_._393, 1226298_._3_._peg_._2902, 1226298_._3_._peg_._326, 1226298_._3_._peg_._327, 1226298_._3_._peg_._328, 1226298_._3_._peg_._1863, 1226298_._3_._peg_._708, 1226298_._3_._peg_._581, 1226298_._3_._peg_._2004, 1226298_._3_._peg_._2418, 1226298_._3_._peg_._33, 1226298_._3_._peg_._30, 1226298_._3_._peg_._691, 1226298_._3_._peg_._881, 1226298_._3_._peg_._505, 1226298_._3_._peg_._507, 1226298_._3_._peg_._568, 1226298_._3_._peg_._2426, 1226298_._3_._peg_._2427, 1226298_._3_._peg_._2428, 1226298_._3_._peg_._1433, 1226298_._3_._peg_._2041, 1226298_._3_._peg_._2920, 1226298_._3_._peg_._756, 1226298_._3_._peg_._314, 1226298_._3_._peg_._315, 1226298_._3_._peg_._1758, 1226298_._3_._peg_._2106, 1226298_._3_._peg_._2735, 1226298_._3_._peg_._2889, 1226298_._3_._peg_._434, 1226298_._3_._peg_._1759, 1226298_._3_._peg_._2102, 1226298_._3_._peg_._2727, 1226298_._3_._peg_._2892, 1226298_._3_._peg_._433, 1226298_._3_._peg_._1760, 1226298_._3_._peg_._2269, 1226298_._3_._peg_._2728, 1226298_._3_._peg_._2891, 1226298_._3_._peg_._435, 1226298_._3_._peg_._1737

Subsystem: Transport